glyoxylate assimilation in Hyphomicrobium nitrativorans
Subsystem of Hyphomicrobium-nitrativorans (paromita98/RECONSTRUCTION-OF-GENOME-SCALE-METABOLIC-MODEL), a genome-scale metabolic model of Hyphomicrobium nitrativorans. It holds 11 reactions and 11 genes.

1. carbonate hydro-lyase (carbon-dioxide-forming) (rxn00102_c0), EC 4.2.1.1
   H+ + H2CO3 <=> CO2 + H2O  (cytosol)
   Genes: NC_022997_1_2106087_2107280 and NC_022997_1_3327119_3325878

2. (3S)-citramalyl-CoA pyruvate-lyase (acetyl-CoA-forming) (rxn00177_c0), EC 4.1.3.25
   L-Citramalyl-CoA <=> Pyruvate + H+ + Acetyl-CoA  (cytosol)
   Genes: NC_022997_1_3287331_3288227

3. (3S)-3-carboxy-3-hydroxypropanoyl-CoA glyoxylate-lyase (acetyl-CoA-forming) (rxn00331_c0), EC 4.1.3.24
   Malyl-CoA <=> Glyoxalate + Acetyl-CoA  (cytosol)
   Genes: NC_022997_1_3287331_3288227

4. Acetyl-CoA carbon-dioxide ligase (rxn05321_c0), EC 2.1.3.15
   Acetyl-CoA + carboxybiotin => Malonyl-CoA + BIOT  (cytosol)
   Genes: NC_022997_1_142739_143695 and NC_022997_1_3603463_3602609

5. 3-oxopropanoate:NADP+ oxidoreductase (CoA-malonylating) (rxn00532_c0), EC 1.2.1.18
   NADP + CoA + 3-Oxopropanoate <=> H+ + NADPH + Malonyl-CoA  (cytosol)
   Genes: NC_022997_1_2169738_2168290

6. Acetyl-CoA:carbon-dioxide ligase (ADP-forming) (rxn06673_c0), EC 2.1.3.15
   Acetyl-CoA + Carboxybiotin-carboxyl-carrier protein => Malonyl-CoA + Holo-[carboxylase]  (cytosol)
   Genes: NC_022997_1_142739_143695 and NC_022997_1_3603463_3602609

7. biotin-carboxyl-carrier-protein:carbon-dioxide ligase (ADP-forming) (rxn06672_c0), EC 6.3.4.14
   ATP + H2CO3 + Holo-[carboxylase] => H+ + ADP + Phosphate + Carboxybiotin-carboxyl-carrier protein  (cytosol)
   Genes: NC_022997_1_1104429_1105760 or NC_022997_1_1811331_1812785

8. L-erythro-3-Methylmalyl-CoA glyoxylate-lyase (propanoyl-CoA-forming) (rxn00682_c0), EC 4.1.3.24
   H+ + Glyoxalate + Propionyl-CoA <=> L-erythro-3-Methylmalyl-CoA  (cytosol)
   Genes: NC_022997_1_3287331_3288227

9. rxn03440 (rxn03440_c0), EC 4.2.1.148
   L-erythro-3-Methylmalyl-CoA <=> H2O + Mesaconyl-CoA  (cytosol)
   Genes: NC_022997_1_387817_386774

10. 3-Hydroxypropionyl-CoA hydro-lyase (rxn02181_c0), EC 4.2.1.17
   3-Hydroxypropanoyl-CoA <=> H2O + Acrylyl-CoA  (cytosol)
   Genes: NC_022997_1_2403845_2401908

11. 3-hydroxypropionate:NADP+ oxidoreductase (rxn16149_c0), EC 1.1.1.298
   H+ + NADPH + 3-Oxopropanoate => NADP + Hydracrylic acid  (cytosol)
   Genes: NC_022997_1_1586587_1587174

Genes: NC_022997_1_2106087_2107280, NC_022997_1_3327119_3325878, NC_022997_1_3287331_3288227, NC_022997_1_2169738_2168290, NC_022997_1_2403845_2401908, NC_022997_1_387817_386774, NC_022997_1_142739_143695, NC_022997_1_3603463_3602609, NC_022997_1_1104429_1105760, NC_022997_1_1811331_1812785, NC_022997_1_1586587_1587174